irreversible_cochliobolus_maize_leaf_community (niazchebuet/mazie_CH): oleate beta-oxidation (isomerase-dependent, yeast)
Organism: an organism or community that the file does not name
4 reactions and 2 genes.
The model file names no subsystems; reactions are grouped by the subsystem or pathway that their identifiers have in BiGG, VMH, KEGG or MetaCyc, so a group may be only a fragment of its pathway.

reaction | equation | compartment | EC | gene rule | PMID
R04100[c]_FWD: 3-cis-Dodecenoyl-CoA delta3-cis-delta2-trans-isomerase (fwd) | 3-Cis-Dodecenoyl-CoA => 2-Trans-Dodecenoyl-CoA | cytosol | - | GRMZM2G146885 or GRMZM2G346457 | -
R04100[c]_REV: 3-cis-Dodecenoyl-CoA delta3-cis-delta2-trans-isomerase (rev) | 2-Trans-Dodecenoyl-CoA => 3-Cis-Dodecenoyl-CoA | cytosol | - | GRMZM2G146885 or GRMZM2G346457 | -
R04100[d]_FWD: 3-cis-Dodecenoyl-CoA delta3-cis-delta2-trans-isomerase (fwd) | 3-Cis-Dodecenoyl-CoA => 2-Trans-Dodecenoyl-CoA | d | - | GRMZM2G146885 or GRMZM2G346457 | -
R04100[d]_REV: 3-cis-Dodecenoyl-CoA delta3-cis-delta2-trans-isomerase (rev) | 2-Trans-Dodecenoyl-CoA => 3-Cis-Dodecenoyl-CoA | d | - | GRMZM2G146885 or GRMZM2G346457 | -

Genes: GRMZM2G146885, GRMZM2G346457